One subsystem of C2M11 (sirno/niche_expansion_data), a genome-scale metabolic model of an organism or community that the file does not name: 7 reactions and 9 genes.
The model file names no subsystems; reactions are grouped by the subsystem or pathway that their identifiers have in BiGG, VMH, KEGG or MetaCyc, so a group may be only a fragment of its pathway.

1. Isocitrate lyase, EC 4.1.3.1
   Isocitrate → Glyoxylate + Succinate  (cytosol)
   Genes: SEED_fig_6666666_304725_peg_463

2. Malate synthase, EC 2.3.3.9
   Acetyl-CoA + Glyoxylate + H2O → CoA + H+ + L-Malate  (cytosol)
   Genes: SEED_fig_6666666_304725_peg_467

3. Malic enzyme (NAD), EC 1.1.1.39
   L-Malate + NAD+ → CO2 + NADH + Pyruvate  (cytosol)
   Genes: SEED_fig_6666666_304725_peg_2556 or SEED_fig_6666666_304725_peg_3228

4. Inorganic diphosphatase, EC 3.6.1.1
   H2O + Diphosphate → H+ + 2 Phosphate  (cytosol)
   Genes: SEED_fig_6666666_304725_peg_3443 or SEED_fig_6666666_304725_peg_516 or SEED_fig_6666666_304725_peg_571

5. Inorganic triphosphatase, EC 3.6.1.25
   H2O + Inorganic triphosphate → H+ + Phosphate + Diphosphate  (cytosol)
   Genes: SEED_fig_6666666_304725_peg_3443 or SEED_fig_6666666_304725_peg_516

6. Phosphoenolpyruvate carboxylase, EC 4.1.1.31
   CO2 + H2O + Phosphoenolpyruvate → H+ + Oxaloacetate + Phosphate  (cytosol)
   Genes: SEED_fig_6666666_304725_peg_1508

7. Phosphoenolpyruvate carboxykinase, EC 4.1.1.49
   ATP + Oxaloacetate → ADP + CO2 + Phosphoenolpyruvate  (cytosol)
   Genes: SEED_fig_6666666_304725_peg_2400

Genes: SEED_fig_6666666_304725_peg_463, SEED_fig_6666666_304725_peg_467, SEED_fig_6666666_304725_peg_2556, SEED_fig_6666666_304725_peg_3228, SEED_fig_6666666_304725_peg_3443, SEED_fig_6666666_304725_peg_516, SEED_fig_6666666_304725_peg_571, SEED_fig_6666666_304725_peg_1508, SEED_fig_6666666_304725_peg_2400

Subsystem: Anaplerotic Reactions